One subsystem of Lactobacillus rhamnosus strain 988_LRHA (Tjmoutinho/Lactobacillus), a genome-scale metabolic model of Lacticaseibacillus rhamnosus: 9 reactions and 8 genes.
The model file names no subsystems; reactions are grouped by the subsystem or pathway that their identifiers have in BiGG, VMH, KEGG or MetaCyc, so a group may be only a fragment of its pathway.

1. L-Tyrosine:2-oxoglutarate aminotransferase, EC 2.6.1.1, 2.6.1.5, 2.6.1.57
   2-Oxoglutarate + L-Tyrosine ⇌ L-Glutamate + p-hydroxyphenylpyruvate  (cytosol)
   Genes: (47715__SBML_DOTtSBML_DOT__peg_._728 or 47715__SBML_DOTtSBML_DOT__peg_._93) or (47715__SBML_DOTtSBML_DOT__peg_._1030 or 47715__SBML_DOTtSBML_DOT__peg_._1208) or (47715__SBML_DOTtSBML_DOT__peg_._1544 or 47715__SBML_DOTtSBML_DOT__peg_._2350)

2. O-Succinylbenzoate:CoA ligase (AMP-forming), EC 6.2.1.26
   ATP + CoA + Succinylbenzoate → PPi + AMP + H+ + Succinylbenzoyl-CoA  (cytosol)
   Genes: 47715__SBML_DOTtSBML_DOT__peg_._2487

3. 4-(2-carboxyphenyl)-4-oxobutanoyl-CoA dehydratase (cyclizing), EC 4.1.3.36
   H+ + Succinylbenzoyl-CoA → H2O + 1,4-Dihydroxy-2-naphthoyl-CoA  (cytosol)
   Genes: 47715__SBML_DOTtSBML_DOT__peg_._2486

4. rxn03397_c, EC 2.1.1.201
   S-Adenosyl-L-methionine + 2-Octaprenyl-6-methoxy-1,4-benzoquinone → S-Adenosyl-homocysteine + H+ + 2-Octaprenyl-3-methyl-6-methoxy-1,4-benzoquinone  (cytosol)

5. 2-Octaprenyl-3-methyl-6-methoxy-1,4-benzoquinone ,NADPH2:oxygen oxidoreductase, EC 1.14.13.-
   NADPH + O2 + H+ + 2-Octaprenyl-3-methyl-6-methoxy-1,4-benzoquinone → H2O + NADP + 2-Octaprenyl-3-methyl-5-hydroxy-6-methoxy-1,4-benzoquinone  (cytosol)

6. 3-demethylubiquinone-9 3-o-methyltransferase, EC 2.1.1.64
   S-Adenosyl-L-methionine + 2-Octaprenyl-3-methyl-5-hydroxy-6-methoxy-1,4-benzoquinone → S-Adenosyl-homocysteine + H+ + Ubiquinone-8  (cytosol)

7. all-trans-octaprenyl-diphosphate:4-hydroxybenzoate 3-octaprenyltransferase, EC 2.5.1.-, 2.5.1.39
   4-Hydroxybenzoate + Farnesylfarnesylgeraniol → PPi + H+ + 3-Octaprenyl-4-hydroxybenzoate  (cytosol)

8. 3-octaprenyl-4-hydroxybenzoate carboxy-lyase, EC 4.1.1.-
   H+ + 3-Octaprenyl-4-hydroxybenzoate → CO2 + 2-Octaprenylphenol  (cytosol)

9. S-adenosyl-L-methionine:3-(all-trans-octaprenyl)benzene-1,2-diol 2-O-methyltransferase, EC 2.1.1.222
   S-Adenosyl-L-methionine + 2-Octaprenyl-6-hydroxyphenol → S-Adenosyl-homocysteine + H+ + 2-Octaprenyl-6-methoxyphenol  (cytosol)

Subsystem: Ubiquinone and other terpenoid-quinone biosynthesis